AGORA2 Escherichia coli 2854350: Fluorobenzoate degradation
Organism: Escherichia coli 2854350
3 reactions and 1 gene.

reaction | equation | compartment | EC | gene rule | PMID
3FCHDCOR: 3-fluorocyclohexadiene-cis,cis-1,2-diol-1-carboxylate:NAD+oxidoreductase (decarboxylating) | 3-Fluorocyclohexadiene-cis,cis-1,2-diol-1-carboxylate + Nicotinamide adenine dinucleotide → 3-Fluorocatechol + Carbon dioxide + Nicotinamide adenine dinucleotide - reduced | cytosol | - | WP_000347652.1 | -
4FCHDCOR: 4-fluorocyclohexadiene-cis,cis-1,2-diol-1-carboxylate:NAD+oxidoreductase (decarboxylating) | 4-Fluorocyclohexadiene-cis,cis-1,2-diol-1-carboxylate + Nicotinamide adenine dinucleotide ⇌ 4-Fluorocatechol + Carbon dioxide + Nicotinamide adenine dinucleotide - reduced | cytosol | - | WP_000347652.1 | -
5FCHDCOR: 5-Fluorocyclohexadiene-cis,cis-1,2-diol-1-carboxylate:NAD+oxidoreductase (decarboxylating) | 5-Fluorocyclohexadiene-cis,cis-1,2-diol-1-carboxylate + Nicotinamide adenine dinucleotide ⇌ 4-Fluorocatechol + Carbon dioxide + Nicotinamide adenine dinucleotide - reduced | cytosol | - | WP_000347652.1 | -